Alternate Carbon source in an organism or community that the file does not name
Subsystem of SRR9220559.asm1 (Gibbons-Lab/2021_microbiome_course_data), a genome-scale metabolic model of an organism or community that the file does not name. It holds 3 reactions and 4 genes.
The model file names no subsystems; reactions are grouped by the subsystem or pathway that their identifiers have in BiGG, VMH, KEGG or MetaCyc, so a group may be only a fragment of its pathway.

- D Galactosamine C6H13NO5 [periplasm] + Phosphoenolpyruvate [cytosol] => D Galactosamine 6 phosphate C6H14NO8P [cytosol] + Pyruvate [cytosol]. D Galactosamine transport via PEPPyr  periplasm, encoded by k141_203_12 and k141_203_5 and k141_203_6. MetaNetX MNXR99932.
- D Galactosamine 6 phosphate C6H14NO8P + H2O => Ammonium + D-Tagatose 6-phosphate in the cytosol. N Acetyl D Galactosamine 6 phosphate isomerase (EC 5.3.1.-), encoded by k141_203_4. Rhea 47680, 47681; KEGG R08365; MetaNetX MNXR99931.
- H2O + Raffinose => D-Fructose + Melibiose in the periplasm. Raffinose hydrolase (EC 3.2.1.26), no gene assigned. MetaNetX MNXR143330.